# Propanoate metabolism - Ehrlichia chaffeensis Osceola
KEGG pathway echs00640
Organism: Ehrlichia chaffeensis Osceola (Prokaryotes > Bacteria > Alphaproteobacteria > Ehrlichia)
Derived from the reference map by orthology, which does not show that the pathway is active here.
Only part of this genome's gene assignments is listed here.
Class: Metabolism > Carbohydrate metabolism

Reactions:
Propanoyl-CoA => (S)-Methylmalonyl-CoA. ATP + Propanoyl-CoA + HCO3- <=> ADP + Orthophosphate + (S)-Methylmalonyl-CoA (R01859, EC 6.4.1.3). Catalysed by propionyl-CoA carboxylase alpha subunit: pccA (ECHOSC_0430); propionyl-CoA carboxylase beta subunit: ECHOSC_0531.
(Z)-But-2-ene-1,2,3-tricarboxylate <=> (2S,3R)-3-Hydroxybutane-1,2,3-tricarboxylate. (2S,3R)-3-Hydroxybutane-1,2,3-tricarboxylate <=> (Z)-But-2-ene-1,2,3-tricarboxylate + H2O (R04425, EC 4.2.1.99). Catalysed by aconitate hydratase A / 2-methylisocitrate dehydratase: ECHOSC_0142.
Enzyme N6-(dihydrolipoyl)lysine => Enzyme N6-(lipoyl)lysine. Enzyme N6-(dihydrolipoyl)lysine + NAD+ <=> Enzyme N6-(lipoyl)lysine + NADH + H+ (R07618, EC 1.8.1.4). Catalysed by dihydrolipoyl dehydrogenase: ECHOSC_0451, ECHOSC_0890.
Succinate <=> Succinyl-CoA. ATP + Succinate + CoA <=> ADP + Orthophosphate + Succinyl-CoA (R00405, EC 6.2.1.5). Catalysed by succinyl-CoA synthetase alpha subunit: ECHOSC_0878; succinyl-CoA synthetase beta subunit: sucC (ECHOSC_0877).
